Methionine and cysteine metabolism in Eisenbergiella nov ERR2221109
Subsystem of AGORA2 Eisenbergiella nov ERR2221109, a genome-scale metabolic model of Eisenbergiella nov ERR2221109, version 2.01. It holds 14 reactions and 14 genes.

1. Methyltransferase, EC 2.1.1.-
   5 Methyltetrahydropteroyltri L glutamate + S-Adenosyl-L-homocysteine + H+ <=> S-Adenosyl-L-methionine + Tetrahydropteroyltri L glutamate  (cytosol)
   Genes: ERR2221109.contigs.RAST.CDS.1785

2. Adenosylhomocysteinase, EC 3.3.1.1
   S-Adenosyl-L-homocysteine + H2O <=> Adenosine + L-homocysteine  (cytosol)
   Genes: ERR2221109.contigs.RAST.CDS.5615

3. O-Acetyl-L-homoserine acetate-lyase, EC 2.5.1.49
   O-Acetyl-L-homoserine + Reduced thioredoxin + thiosulfate(2-) <=> Acetate + H+ + L-homocysteine + Sulfite + Oxidized thioredoxin  (cytosol)
   Genes: ERR2221109.contigs.RAST.CDS.6106 or ERR2221109.contigs.RAST.CDS.4377

4. cysteine synthase (Thiosulfate), EC 2.5.1.47
   O-Acetyl-L-serine + Reduced thioredoxin + thiosulfate(2-) <=> Acetate + L-cysteine + H+ + Sulfite + Oxidized thioredoxin  (cytosol)
   Genes: ERR2221109.contigs.RAST.CDS.5313

5. L-methionine-S-oxide reductase, reversible, EC 1.8.4.13, 1.8.4.14
   L-Methionine Sulfoxide + Reduced thioredoxin <=> H2O + L-methionine + Oxidized thioredoxin  (cytosol)
   Genes: ERR2221109.contigs.RAST.CDS.944

6. Methionine Adenosyltransferase, EC 2.5.1.6
   ATP + H2O + L-methionine => S-Adenosyl-L-methionine + phosphate + Diphosphate  (cytosol)
   Genes: ERR2221109.contigs.RAST.CDS.3795

7. 5-MethyltetrahydrofolateL-homocysteine S-methyltransferase, EC 2.1.1.13
   5-Methyltetrahydrofolate + L-homocysteine <=> H+ + L-methionine + 5,6,7,8-Tetrahydrofolate  (cytosol)
   Genes: ERR2221109.contigs.RAST.CDS.648

8. 5 methyltetrahydropteroyltriglutamate homocysteine S methyltransferase, EC 2.1.1.14
   5 Methyltetrahydropteroyltri L glutamate + L-homocysteine => L-methionine + Tetrahydropteroyltri L glutamate  (cytosol)
   Genes: ERR2221109.contigs.RAST.CDS.1785

9. O-acetylhomoserine (thiol)-lyase, EC 2.5.1.49
   O-Acetyl-L-homoserine + Hydrogen sulfide => Acetate + H+ + L-homocysteine  (cytosol)
   Genes: ERR2221109.contigs.RAST.CDS.6106 or ERR2221109.contigs.RAST.CDS.4377

10. homoserine O-succinyltransferase, EC 2.3.1.46
   L-homoserine + Succinyl-CoA => CoA + O-Succinyl-L-homoserine  (cytosol)
   Genes: ERR2221109.contigs.RAST.CDS.4920

11. O-succinylhomoserine lyase (H2S), irreversible, EC 4.2.99.9
   Hydrogen sulfide + O-Succinyl-L-homoserine => H+ + L-homocysteine + Succinate  (cytosol)
   Genes: ERR2221109.contigs.RAST.CDS.6106 or ERR2221109.contigs.RAST.CDS.4377

12. Serine acetyltransferase (EC 2.3.1.30)
   Acetyl-CoA + L-serine => O-Acetyl-L-serine + CoA  (cytosol)
   Genes: ERR2221109.contigs.RAST.CDS.5183 or ERR2221109.contigs.RAST.CDS.390 or ERR2221109.contigs.RAST.CDS.1153

13. cysteine synthase, EC 2.5.1.47
   O-Acetyl-L-serine + Hydrogen sulfide => Acetate + L-cysteine + H+  (cytosol)
   Genes: ERR2221109.contigs.RAST.CDS.5313

14. L-Serine Ammonia-Lyase Ec:4.3.1.17
   L-serine => Ammonium + Pyruvate  (cytosol)
   Genes: ERR2221109.contigs.RAST.CDS.4783 and ERR2221109.contigs.RAST.CDS.4782